Methylglyoxal Metabolism in an organism or community that the file does not name
Subsystem of SRR9219936.asm1 (Gibbons-Lab/2021_microbiome_course_data), a genome-scale metabolic model of an organism or community that the file does not name. It holds 8 reactions and 18 genes.
The model file names no subsystems; reactions are grouped by the subsystem or pathway that their identifiers have in BiGG, VMH, KEGG or MetaCyc, so a group may be only a fragment of its pathway.

- Aminoacetone + H2O + O2 → Hydrogen peroxide + Methylglyoxal + Ammonium in the cytosol. Aminoacetone:oxygen oxidoreductase(deaminating)(flavin-containing) (EC 1.4.3.21, 1.4.3.4, 1.4.3.6), encoded by k141_1513_17.
- H+ + Methylglyoxal + Nicotinamide adenine dinucleotide phosphate - reduced → Acetol cytosol + Nicotinamide adenine dinucleotide phosphate in the cytosol. Aldose reductase (methylglyoxal) (EC 1.1.1.-), encoded by k141_1038_48 or k141_1209_24 or k141_1421_64 or k141_1421_73 or k141_1625_16 or k141_1836_2 or k141_1897_20 or k141_6_28 or k141_781_6 or k141_936_39.
- H2O + Methylglyoxal → H+ + D-Lactate in the cytosol. Glyoxalase III (EC 4.2.1.130), encoded by k141_1526_2.
- H+ + Methylglyoxal + Nicotinamide adenine dinucleotide - reduced → D-Lactaldehyde + Nicotinamide adenine dinucleotide in the cytosol. D-Lactaldehyde:NAD+ 1-oxidoreductase (EC 1.1.1.78, 1.1.1.79), encoded by k141_1421_73 or k141_1897_20 or k141_6_94.
- H+ + D-Lactaldehyde + Nicotinamide adenine dinucleotide - reduced ⇌ (R)-Propane-1,2-diol + Nicotinamide adenine dinucleotide in the cytosol. Lacaldehyde reductase (R-propane-1,2-diol forming) (EC 1.1.1.77), encoded by k141_1421_73 or k141_1897_53.
- Reduced glutathione + Methylglyoxal → (R)-S-Lactoylglutathione in the cytosol. Lactoylglutathione lyase (EC 4.4.1.5), encoded by k141_1038_15 or k141_1209_250 or k141_1526_2.
- H2O + (R)-S-Lactoylglutathione → Reduced glutathione + H+ + D-Lactate in the cytosol. Hydroxyacylglutathione hydrolase (EC 3.1.2.6), encoded by k141_1526_2 or k141_1836_7.
- Dihydroxyacetone phosphate → Methylglyoxal + Phosphate in the cytosol. Methylglyoxal synthase (EC 4.2.3.3), encoded by k141_308_88 (can also be spontaneous).

Genes: k141_1513_17, k141_1038_48, k141_1209_24, k141_1421_64, k141_1421_73, k141_1625_16, k141_1836_2, k141_1897_20, k141_6_28, k141_781_6, k141_936_39, k141_1526_2, k141_1836_7, k141_6_94, k141_1897_53, k141_1038_15, k141_1209_250, k141_308_88